One subsystem of AGORA 1.03 Streptococcus infantis ATCC 700779, a genome-scale metabolic model of Streptococcus infantis ATCC 700779: 24 reactions and 17 genes.

- 2 ATP + L-glutamine + H2O + Bicarbonate -> 2 ADP + Carbamoyl phosphate + L-glutamate(1-) + 2 H+ + phosphate in the cytosol. Carbamoyl-Phosphate Synthase (Glutamine-Hydrolysing) (EC 6.3.5.5), encoded by 889204.3.peg.1244 or 889204.3.peg.1245.
- L-aspartate(1-) + Carbamoyl phosphate -> N-Carbamoyl-L-aspartate + H+ + phosphate in the cytosol. aspartate carbamoyltransferase (EC 2.1.3.2), encoded by 889204.3.peg.1243.
- (S)-dihydroorotate + H2O <-> N-Carbamoyl-L-aspartate + H+ in the cytosol. Dihydroorotase (EC 3.5.2.3), encoded by 889204.3.peg.1556.
- ATP + L-glutamine + H2O + UTP -> ADP + CTP + L-glutamate(1-) + 2 H+ + phosphate in the cytosol. CTP Synthase (Glutamine) (EC 6.3.4.2), encoded by 889204.3.peg.1046.
- (S)-dihydroorotate + Ubiquinone-8 -> Orotate + Ubiquinol-8 in the cytosol. dihydoorotic acid dehydrogenase (quinone8), encoded by 889204.3.peg.1291 or 889204.3.peg.1469 or 889204.3.peg.1470.
- Orotate + 5-Phospho-alpha-D-ribose 1-diphosphate -> Orotidine 5-phosphate + Diphosphate in the cytosol. Orotidine-5-phosphate pyrophosphate phosphoribosyltransferase, encoded by 889204.3.peg.1136.
- H+ + Orotidine 5-phosphate -> CO2 + UMP in the cytosol. Orotidine-5-Phosphate Decarboxylase (EC 4.1.1.23), encoded by 889204.3.peg.1135.
- (S)-dihydroorotate + Menaquinone 8 -> Menaquinol 8 + Orotate in the cytosol. dihydroorotic acid (menaquinone-8), encoded by 889204.3.peg.1291 or 889204.3.peg.1469 or 889204.3.peg.1470.
- GTP + Thymidine -> dTMP + GDP + H+ in the cytosol. thymidine kinase GTPThymidine, no gene assigned.
- ATP + Uridine -> ADP + H+ + UMP in the cytosol. Uridine Kinase (ATP:Uridine) (EC 2.7.1.213, 2.7.1.48), encoded by g.3632.peg.338.
- Cytidine + dCTP -> CMP + dCDP + H+ in the cytosol. cytidine kinase (dCTP:Cytidine), encoded by g.3632.peg.338.
- Cytidine + dUTP -> CMP + dUDP + H+ in the cytosol. cytidine kinase (dUTP:Cytidine), encoded by g.3632.peg.338.
- Cytidine + dATP -> CMP + dADP + H+ in the cytosol. cytidine kinase (dATP:Cytidine), encoded by g.3632.peg.338.
- Cytidine + dGTP -> CMP + dGDP + H+ in the cytosol. cytidine kinase (dGTP:Cytidine), encoded by g.3632.peg.338.
- Cytidine + dTTP -> CMP + dTDP + H+ in the cytosol. cytidine kinase (dTTP:Cytidine), encoded by g.3632.peg.338.
- GTP + Uridine -> GDP + H+ + UMP in the cytosol. uridine kinase (GTP:Uridine) (EC 2.7.1.48), encoded by g.3632.peg.338.
- ITP(3-) + Uridine -> H+ + IDP(3-) + UMP in the cytosol. Urik3 (EC 2.7.1.48), encoded by g.3632.peg.338.
- Uridine + UTP -> H+ + UDP + UMP in the cytosol. uridine kinase (UTP:Uridine), encoded by g.3632.peg.338.
- dCTP + Uridine -> dCDP + H+ + UMP in the cytosol. uridine kinase (dCTP:Uridine), encoded by g.3632.peg.338.
- dUTP + Uridine -> dUDP + H+ + UMP in the cytosol. uridine kinase (dUTP:Uridine), encoded by g.3632.peg.338.
- dATP + Uridine -> dADP + H+ + UMP in the cytosol. uridine kinase (dATP:Uridine), encoded by g.3632.peg.338.
- dGTP + Uridine -> dGDP + H+ + UMP in the cytosol. uridine kinase (dGTP:Uridine), encoded by g.3632.peg.338.
- dTTP + Uridine -> dTDP + H+ + UMP in the cytosol. uridine kinase (dTTP:Uridine), encoded by g.3632.peg.338.
- alpha-D-Ribose 5-phosphate + uracil <-> H2O + Pseudouridine 5-phosphate in the cytosol. yUMP synthetase, encoded by (g.3632.peg.130 and g.3632.peg.922) or (unknown gene and (g.3632.peg.1765 or g.3632.peg.661) and unknown gene and g.3632.peg.814 and unknown gene and g.3632.peg.1085).

Genes: 889204.3.peg.1243, 889204.3.peg.1244, 889204.3.peg.1245, 889204.3.peg.1046, 889204.3.peg.1291, 889204.3.peg.1469, 889204.3.peg.1470, 889204.3.peg.1556, 889204.3.peg.1135, 889204.3.peg.1136, g.3632.peg.338, g.3632.peg.130, g.3632.peg.922, g.3632.peg.1765, g.3632.peg.661, g.3632.peg.814, g.3632.peg.1085

Subsystem: Pyrimidine synthesis